methanol oxidation to formaldehyde IV in an organism or community that the file does not name
Subsystem of R_gnavus (DriesClose/Validation-PaRMMoSaHN), a genome-scale metabolic model of an organism or community that the file does not name. It holds 3 reactions and 2 genes.

- 2 H2O2 -> 2 H2O + O2 in the cytosol. hydrogen-peroxide:hydrogen-peroxide oxidoreductase (EC 1.11.1.6, 1.11.1.21), encoded by BPNJPA_04555 or BPNJPA_04560. KEGG R00009; MetaNetX MNXR96455.
- H2O2 + Methanol -> 2 H2O + Formaldehyde in the cytosol. methanol:hydrogen-peroxide oxidoreductase (EC 1.11.1.6, 1.11.1.21), encoded by BPNJPA_04555 or BPNJPA_04560. KEGG R00602; MetaNetX MNXR103159.
- 4 O2 + 2 3-Hydroxyanthranilate -> 2 H+ + 2 H2O2 + 2 O2- + Cinnavalininate in the cytosol. Hydorogen-peroxide:hydrogen-peroxide oxidoreductase (EC 1.11.1.6, 1.11.1.21), encoded by BPNJPA_04555 or BPNJPA_04560.

Genes: BPNJPA_04555, BPNJPA_04560